One subsystem of Path2Models BMID000000142148, a genome-scale metabolic model of Shewanella putrefaciens (strain 200): 2 reactions and 1 gene.
The model assigns no subsystems; reactions are grouped by the KEGG pathway of their KEGG reaction, so a group may be only a fragment of its pathway. Arrows are two-way because the pipeline did not curate directions.

reaction | equation | compartment | EC | gene rule | PMID
R07809_c | H2O + MNXM9280 <-> N-acetyl-D-galactosamine + MNXM9325 | intracellular | 3.2.1.52 | Sput200_1075 | -
R07810_c | H2O + MNXM7904 <-> N-acetyl-D-galactosamine + MNXM9325 | intracellular | 3.2.1.52 | Sput200_1075 | -

Subsystem: Glycosaminoglycan degradation